# Arginine biosynthesis - Salmonella enterica subsp. enterica serovar Javiana
KEGG pathway senj00220
Organism: Salmonella enterica subsp. enterica serovar Javiana (Prokaryotes > Bacteria > Enterobacteria > Salmonella)
Genes are placed on KEGG's reference pathway by orthology. The organism may not use every step.
Class: Metabolism > Amino acid metabolism

Ornithine biosynthesis, glutamate => ornithine (module M00028, complete in this genome):
(1) L-Glutamate => N-Acetyl-L-glutamate. Acetyl-CoA + L-Glutamate <=> CoA + N-Acetyl-L-glutamate (R00259, EC 2.3.1.1). Catalysed by amino-acid N-acetyltransferase: CFSAN001992_18615.
(2) N-Acetyl-L-glutamate => N-Acetyl-L-glutamate 5-phosphate. ATP + N-Acetyl-L-glutamate <=> ADP + N-Acetyl-L-glutamate 5-phosphate (R02649, EC 2.7.2.8). Catalysed by acetylglutamate kinase: CFSAN001992_13080.
(3) N-Acetyl-L-glutamate 5-phosphate => N-Acetyl-L-glutamate 5-semialdehyde. N-Acetyl-L-glutamate 5-semialdehyde + Orthophosphate + NADP+ <=> N-Acetyl-L-glutamate 5-phosphate + NADPH + H+ (R03443, EC 1.2.1.38). Catalysed by N-acetyl-gamma-glutamyl-phosphate reductase: argC (CFSAN001992_13085).
(4) N-Acetyl-L-glutamate 5-semialdehyde => N-Acetylornithine. N-Acetylornithine + 2-Oxoglutarate <=> N-Acetyl-L-glutamate 5-semialdehyde + L-Glutamate (R02283, EC 2.6.1.11). Catalysed by acetylornithine/N-succinyldiaminopimelate aminotransferase: argD (CFSAN001992_16235).
(5) N-Acetylornithine => L-Ornithine. N-Acetylornithine + H2O <=> Acetate + L-Ornithine (R00669, EC 3.5.1.16). Catalysed by acetylornithine deacetylase: CFSAN001992_13090.

Arginine biosynthesis, ornithine => arginine (module M00844, complete in this genome):
(1) Carbamoyl phosphate + L-Ornithine => L-Citrulline. Carbamoyl phosphate + L-Ornithine <=> Orthophosphate + L-Citrulline (R01398, EC 2.1.3.3). Catalysed by ornithine carbamoyltransferase: CFSAN001992_11625, CFSAN001992_11645.
(2) L-Citrulline + L-Aspartate => N-(L-Arginino)succinate. ATP + L-Citrulline + L-Aspartate <=> AMP + Diphosphate + N-(L-Arginino)succinate (R01954, EC 6.3.4.5). Catalysed by argininosuccinate synthase: CFSAN001992_17095.
(3) N-(L-Arginino)succinate => L-Arginine + Fumarate. N-(L-Arginino)succinate <=> Fumarate + L-Arginine (R01086, EC 4.3.2.1). Catalysed by argininosuccinate lyase: CFSAN001992_13075.

Ornithine-ammonia cycle (module M00978, partly present):
(1) Ammonia => L-Glutamine. ATP + L-Glutamate + Ammonia <=> ADP + Orthophosphate + L-Glutamine (R00253, EC 6.3.1.2). Catalysed by glutamine synthetase: glnA (CFSAN001992_13680).
(2) L-Glutamine => Carbamoyl phosphate. 2 ATP + L-Glutamine + HCO3- + H2O <=> 2 ADP + Orthophosphate + L-Glutamate + Carbamoyl phosphate (R00575, EC 6.3.5.5). Catalysed by carbamoyl-phosphate synthase large subunit: carB (CFSAN001992_10690); carbamoyl-phosphate synthase small subunit: CFSAN001992_10695.
(3) Carbamoyl phosphate => L-Citrulline. Reaction R01398 (CFSAN001992_11625, CFSAN001992_11645), as in step 1 of module M00844.
(4) L-Citrulline => N-(L-Arginino)succinate. Reaction R01954 (CFSAN001992_17095), as in step 2 of module M00844.
(5) N-(L-Arginino)succinate => L-Arginine. Reaction R01086 (CFSAN001992_13075), as in step 3 of module M00844.
(6) L-Arginine => CO2 + Ammonia. Reaction R13308. No gene is listed for this step.

Further reactions:
  N-Acetyl-L-citrulline => L-Citrulline. N-Acetyl-L-citrulline + H2O <=> Acetate + L-Citrulline (R09107, EC 3.5.1.16). Catalysed by acetylornithine deacetylase: CFSAN001992_13090.
  L-Glutamate <=> Ammonia. L-Glutamate + NAD+ + H2O <=> 2-Oxoglutarate + Ammonia + NADH + H+ (R00243, EC 1.4.1.3). Catalysed by glutamate dehydrogenase (NAD(P)+): CFSAN001992_02495.
  Ammonia <=> Carbamoyl phosphate. ATP + Ammonia + HCO3- <=> ADP + Carbamoyl phosphate + H2O (R00150, EC 2.7.2.2). Catalysed by carbamate kinase: CFSAN001992_11640.
  L-Glutamate <=> Ammonia. L-Glutamate + NADP+ + H2O <=> 2-Oxoglutarate + Ammonia + NADPH + H+ (R00248, EC 1.4.1.3, 1.4.1.4). Catalysed by glutamate dehydrogenase (NAD(P)+): CFSAN001992_02495; glutamate dehydrogenase (NADP+): CFSAN001992_05100.
  L-Arginine <=> L-Citrulline. L-Arginine + H2O <=> L-Citrulline + Ammonia (R00552, EC 3.5.3.6). Catalysed by arginine deiminase: CFSAN001992_11635.
  L-Glutamine => Ammonia. L-Glutamine + H2O <=> L-Glutamate + Ammonia (R00256, EC 3.5.1.2, 6.3.5.5). Catalysed by glutaminase: CFSAN001992_03955; carbamoyl-phosphate synthase large subunit: carB; carbamoyl-phosphate synthase small subunit: CFSAN001992_10695.
  2-Oxoglutarate => L-Glutamate. L-Alanine + 2-Oxoglutarate <=> Pyruvate + L-Glutamate (R00258, EC 2.6.1.2). Catalysed by alanine-synthesizing transaminase: CFSAN001992_21930.
  2-Oxoglutarate => L-Glutamate. L-Aspartate + 2-Oxoglutarate <=> Oxaloacetate + L-Glutamate (R00355, EC 2.6.1.1). Catalysed by aspartate aminotransferase: CFSAN001992_06665.

Modules complete in this genome:
  Ornithine biosynthesis, glutamate => ornithine (M00028)
  Arginine biosynthesis, ornithine => arginine (M00844)
